Bile acid metabolism in Escherichia coli 95 0943
Subsystem of AGORA2 Escherichia coli 95 0943, a genome-scale metabolic model of Escherichia coli 95 0943, version 2.01. It holds 6 reactions and 2 genes.

1. 7-alpha-hydroxysteroid dehydrogenase
   Cholate + NAD+ ⇌ 3alpha,12alpha-Dihydroxy-7-oxo-5beta-cholanate + H+ + NADH  (cytosol)

2. 7-alpha hydroxysteroid dehydrogenase, NAD+ dependent, cholate specific, periplasmatic
   Cholate [periplasm] + NAD+ [cytosol] ⇌ 3alpha,12alpha-Dihydroxy-7-oxo-5beta-cholanate [periplasm] + H+ [cytosol] + NADH [cytosol]

3. 7-alpha hydroxysteroid dehydrogenase, NAD+ dependent, chenodeoxycholate specific, periplasmatic
   chenodeoxycholate [periplasm] + NAD+ [cytosol] ⇌ 7-Dehydrochenodeoxycholate [periplasm] + H+ [cytosol] + NADH [cytosol]

4. Glycodeoxycholate hydrolysis by bile salt hydrolase (EC 3.5.1.24), periplasmatic
   Glycodeoxycholic Acid + H2O → deoxycholic acid + Glycine + H+  (periplasm)

5. rxn03289
   3alpha,7alpha,12alpha,24-Tetrahydroxy-5beta-cholestanoyl-CoA + NAD+ ⇌ 3alpha,7alpha,12alpha-trihydroxy-24-oxo-5beta-cholestan-26-oyl-CoA(4-) + H+ + NADH  (cytosol)
   Genes: EC950943_RS02285 or EC950943_RS09925

6. Taurodeoxycholate hydrolysis by bile salt hydrolase (EC 3.5.1.24), periplasmatic
   H2O + Taurodeoxycholic acid → deoxycholic acid + Taurine  (periplasm)

Genes: EC950943_RS02285, EC950943_RS09925